2015_10_15_model (marichards/methanococcus): Riboflavin, FMN, and FAD Metabolism
Organism: an organism or community that the file does not name
8 reactions and 4 genes.

reaction | equation | compartment | EC | gene rule | PMID
rxn02474[c0]: 5-amino-6-(5-phosphoribitylamino)uracil:NADP+ 1'-oxidoreductase | NADP + 5-Amino-6--5-phosphoribitylaminouracil <=> H+ + NADPH + 5-Amino-6--5-phosphoribosylaminouracil | cytosol | 1.1.1.193 | mmp1348 | -
rxn05040[c0]: 3,4-Dihydroxy-2-butanone 4-phosphate synthase | D-Ribulose5-phosphate => H+ + Formate + 3-4-dihydroxy-2-butanone4-phosphate | cytosol | 4.1.99.12 | mmp0183 | -
rxn03080[c0]: 6,7-Dimethyl-8-(1-D-ribityl)lumazine:6,7-dimethyl-8-(1-D-ribityl) | 4--1-D-Ribitylamino-5-aminouracil + 3-4-dihydroxy-2-butanone4-phosphate <=> H+ + 2 H2O + Phosphate + 6-7-Dimethyl-8--1-D-ribityllumazine | cytosol | 2.5.1.9 | mmp0050 | -
rxn00048[c0]: 6,7-Dimethyl-8-(1-D-ribityl)lumazine:6,7-dimethyl-8-(1-D-ribityl) | 2 6-7-Dimethyl-8--1-D-ribityllumazine => 4--1-D-Ribitylamino-5-aminouracil + Riboflavin | cytosol | 2.5.1.9 | mmp0180 | -
rxn00300[c0]: GTP 7,8-8,9-dihydrolase (pyrophosphate-forming) | 3 H2O + GTP => H+ + Formate + PPi + 2,5-Diamino-6-(5'-phosphoribosylamino)-4-pyrimidineone | cytosol | 3.5.4.25 | mmp0183 | -
rxn02475[c0]: 2,5-Diamino-6-hydroxy-4-(5-phosphoribosylamino)-pyrimidine | H+ + H2O + 2,5-Diamino-6-(5'-phosphoribosylamino)-4-pyrimidineone => NH3 + 5-Amino-6--5-phosphoribosylaminouracil | cytosol | 3.5.4.26 | mmp1348 | -
rxn05039[c0]: pyrimidine phosphatase | H2O + 5-Amino-6--5-phosphoribitylaminouracil => H+ + Phosphate + 4--1-D-Ribitylamino-5-aminouracil | cytosol | 3.1.3.- | - | -
rxn00122[c0]: ATP:FMN adenylyltransferase | ATP + FMN => PPi + FAD | cytosol | 2.7.7.2 | - | -